One subsystem of Generated by homology with MetaCyc database (JunGeng/Microbiota-D3), a genome-scale metabolic model of Edwardsiella tarda: 4 reactions and 4 genes.

reaction | equation | compartment | EC | gene rule | PMID
ribose-5-phosphate isomerase;ribose-5-phosphate isomerase A;ribose 5-phosphate isomerase | ribose-5-phosphate <=> D-ribulose 5-phosphate | system | 5.3.1.6 | rpiA | -
fructose-bisphosphate aldolase;fructose-1,6-bisphosphate aldolase;D-fructose-1,6-bisphosphate D-glyceraldehyde-3-phosphate-lyase (glycerone-phosphate-forming);fructose bisphosphate aldolase;D-fructose 1,6-bisphosphate aldolase | beta-D-fructose 1,6-bisphosphate <=> glycerone phosphate + D-glyceraldehyde 3-phosphate | system | 4.1.2.13 | fbaA | -
transaldolase | Sedoheptulose7-phosphate + D-glyceraldehyde 3-phosphate <=> D-erythrose 4-phosphate + beta-D-fructofuranose 6-phosphate | system | 2.2.1.2 | tal | -
6-phosphofructokinase;6-phosphofructose kinase | ATP + beta-D-fructofuranose 6-phosphate => ADP + beta-D-fructose 1,6-bisphosphate + H+ | system | 2.7.1.11 | pfkA | -

Subsystem: formaldehyde assimilation II (assimilatory RuMP Cycle)